Purine catabolism in Edwardsiella tarda ATCC 23685
Subsystem of AGORA 1.03 Edwardsiella tarda ATCC 23685, a genome-scale metabolic model of Edwardsiella tarda ATCC 23685. It holds 15 reactions and 16 genes.

- 5-amino-1-(5-phospho-D-ribosyl)imidazole-4-carboxylate + proton -> 5-amino-1-(5-phospho-D-ribosyl)imidazole + carbon dioxide in the cytosol. 5aizc decarboxylase, encoded by 500638.3.peg.1869 and 500638.3.peg.1870.
- Adenosine + Water + proton -> Inosine + Ammonium in the cytosol. Adenosine Deaminase (EC 3.5.4.4), encoded by 500638.3.peg.496 or 500638.3.peg.777.
- Inosine + hydrogenphosphate <-> Hypoxanthine + alpha-D-Ribose 1-phosphate in the cytosol. Purine-Nucleoside Phosphorylase (Inosine) (EC 2.4.2.1, 2.4.2.15), encoded by 500638.3.peg.1097 or 500638.3.peg.398.
- Deoxyinosine + hydrogenphosphate <-> 2-Deoxy-D-ribose 1-phosphate + Hypoxanthine in the cytosol. Purine-Nucleoside Phosphorylase (Deoxyinosine) (EC 2.4.2.1, 2.4.2.4), encoded by 500638.3.peg.1097 or 500638.3.peg.398.
- 2-deoxyadenosine + hydrogenphosphate <-> 2-Deoxy-D-ribose 1-phosphate + Adenine in the cytosol. Purine-Nucleoside Phosphorylase (Deoxyadenosine) (EC 2.4.2.1), encoded by 500638.3.peg.1097 or 500638.3.peg.398.
- Deoxyguanosine + hydrogenphosphate <-> 2-Deoxy-D-ribose 1-phosphate + Guanine in the cytosol. Purine-Nucleoside Phosphorylase (Deoxyguanosine) (EC 2.4.2.1, 2.4.2.4), encoded by 500638.3.peg.1097 or 500638.3.peg.398.
- Guanine + Water + proton -> Ammonium + Xanthine in the cytosol. Guanine Deaminase (EC 3.5.4.3), encoded by 500638.3.peg.1228 or 500638.3.peg.2680.
- 5-Phospho-alpha-D-ribose 1-diphosphate + Xanthine -> Diphosphate + Xanthosine 5-phosphate in the cytosol. xanthine phosphoribosyltransferase (EC 2.4.2.22, 2.4.2.8), encoded by 500638.3.peg.2055 or 500638.3.peg.739.
- Water + Nicotinamide adenine dinucleotide + Xanthine -> proton + Nicotinamide adenine dinucleotide - reduced + Urate in the cytosol. Xanthine:NAD+ Oxidoreductase, encoded by 500638.3.peg.625 and 500638.3.peg.626 and 500638.3.peg.627.
- Guanosine + hydrogenphosphate <-> Guanine + alpha-D-Ribose 1-phosphate in the cytosol. Purine-Nucleoside Phosphorylase (Guanosine) (EC 2.4.2.1, 2.4.2.15), encoded by 500638.3.peg.1097 or 500638.3.peg.398.
- Adenosine + Water -> Adenine + D-ribose in the cytosol. adenosine hydrolase (EC 3.2.2.1, 3.2.2.7, 3.2.2.8), encoded by 500638.3.peg.1797 and 500638.3.peg.1798.
- 5-Hydroxy-2-oxo-4-ureido-2,5-dihydro-1H-imidazole-5-carboxylate + proton -> (R)-Allantoin + carbon dioxide in the cytosol. R06605 (unclear reaction, KEGG), no gene assigned.
- 5-Hydroxy-2-oxo-4-ureido-2,5-dihydro-1H-imidazole-5-carboxylate + proton -> Allantoin + carbon dioxide in the cytosol. 2-oxo-4-hydroxy-4-carboxy-5-ureidoimidazoline decarboxylase, no gene assigned.
- 5-Hydroxyisourate + Water <-> Allantoin + carbon dioxide in the cytosol. RE3352C, no gene assigned.
- Water + IMP -> Inosine + hydrogenphosphate in the cytosol. 5-Nucleotidase (IMP) (EC 3.1.3.5, 3.1.3.99), encoded by 500638.3.peg.2006.